A KEGG organism pathway
Organism: Microbacterium sp. PAMC 28756 (Prokaryotes > Bacteria > Actinomycetota > Microbacterium)
Genes are placed on KEGG's reference pathway by orthology. The organism may not use every step.

[Reactions]
- Geranylgeranyl diphosphate => Prephytoene diphosphate. 2 Geranylgeranyl diphosphate <=> Diphosphate + Prephytoene diphosphate (R02065, EC 2.5.1.32). Catalysed by 15-cis-phytoene synthase: AXH82_01420.
- Prephytoene diphosphate => 15-cis-Phytoene. Prephytoene diphosphate <=> Diphosphate + 15-cis-Phytoene (R04218, EC 2.5.1.32). Catalysed by 15-cis-phytoene synthase: AXH82_01420.
- Prephytoene diphosphate => 15-cis-Phytoene. Prephytoene diphosphate <=> all-trans-Phytoene + Diphosphate (R07270, EC 2.5.1.32). Catalysed by 15-cis-phytoene synthase: AXH82_01420.

The pathway described above: Carotenoid biosynthesis - Microbacterium sp. PAMC 28756
KEGG pathway mip00906
Class: Metabolism > Metabolism of terpenoids and polyketides
